A KEGG organism pathway
Organism: Prevotella communis (Prokaryotes > Bacteria > Bacteroidota > Prevotella)
Genes are placed on KEGG's reference pathway by orthology. The organism may not use every step.

Reaction sequence 1
Step 1: D-Galacturonate <=> D-Tagaturonate (R01983, EC 5.3.1.12). Catalysed by glucuronate isomerase: uxaC (L6468_05000).
Step 2: D-Tagaturonate <=> D-Altronate. D-Altronate + NAD+ <=> D-Tagaturonate + NADH + H+ (R02555, EC 1.1.1.58). Catalysed by tagaturonate reductase: L6468_06635.
Step 3: D-Altronate <=> 2-Dehydro-3-deoxy-D-gluconate. D-Altronate <=> 2-Dehydro-3-deoxy-D-gluconate + H2O (R01540, EC 4.2.1.7). Catalysed by altronate hydrolase: L6468_08185.
Step 4: 2-Dehydro-3-deoxy-D-gluconate <=> 2-Dehydro-3-deoxy-6-phospho-D-gluconate. ATP + 2-Dehydro-3-deoxy-D-gluconate <=> ADP + 2-Dehydro-3-deoxy-6-phospho-D-gluconate (R01541, EC 2.7.1.45). Catalysed by 2-dehydro-3-deoxygluconokinase: L6468_05070, L6468_05690.
Step 5: 2-Dehydro-3-deoxy-6-phospho-D-gluconate <=> Pyruvate + D-Glyceraldehyde 3-phosphate. 2-Dehydro-3-deoxy-6-phospho-D-gluconate <=> D-Glyceraldehyde 3-phosphate + Pyruvate (R05605, EC 4.1.2.14). Catalysed by 2-dehydro-3-deoxyphosphogluconate aldolase / (4S)-4-hydroxy-2-oxoglutarate aldolase: L6468_05695.

Reaction sequence 2
Step 1: Acetyl-CoA <=> Acetyl phosphate. Acetyl-CoA + Orthophosphate <=> CoA + Acetyl phosphate (R00230, EC 2.3.1.8). Catalysed by phosphate acetyltransferase: pta (L6468_01640).
Step 2: Acetyl phosphate <=> Acetate. ATP + Acetate <=> ADP + Acetyl phosphate (R00315, EC 2.7.2.1). Catalysed by acetate kinase: L6468_01645.

Reaction sequence 3
Step 1: (S)-Malate <=> Pyruvate + CO2. (S)-Malate + NADP+ <=> Pyruvate + CO2 + NADPH + H+ (R00216, EC 1.1.1.40). Catalysed by malate dehydrogenase (oxaloacetate-decarboxylating)(NADP+): L6468_08140.
Step 2: Pyruvate <=> Phosphoenolpyruvate. ATP + Pyruvate + Orthophosphate <=> AMP + Phosphoenolpyruvate + Diphosphate (R00206, EC 2.7.9.1). Catalysed by pyruvate, orthophosphate dikinase: ppdK (L6468_03535).

Reaction sequence 4 (genes listed for only part of it)
Step 1: CO2 + D-Ribulose 1,5-bisphosphate <=> 3-Phospho-D-glycerate. Reaction R00024. No gene is listed for this step.
Step 2: 3-Phospho-D-glycerate <=> 3-Phospho-D-glyceroyl phosphate. ATP + 3-Phospho-D-glycerate <=> ADP + 3-Phospho-D-glyceroyl phosphate (R01512, EC 2.7.2.3). Catalysed by phosphoglycerate kinase: L6468_06570.
Step 3: 3-Phospho-D-glyceroyl phosphate <=> D-Glyceraldehyde 3-phosphate. D-Glyceraldehyde 3-phosphate + Orthophosphate + NAD+ <=> 3-Phospho-D-glyceroyl phosphate + NADH + H+ (R01061, EC 1.2.1.12). Catalysed by glyceraldehyde 3-phosphate dehydrogenase (phosphorylating): gap (L6468_04790).
Step 4: D-Glyceraldehyde 3-phosphate <=> Glycerone phosphate. Reaction R01015. No gene is listed for this step.
Step 5: D-Glyceraldehyde 3-phosphate + Glycerone phosphate <=> D-Fructose 1,6-bisphosphate. D-Fructose 1,6-bisphosphate <=> Glycerone phosphate + D-Glyceraldehyde 3-phosphate (R01068, EC 4.1.2.13). Catalysed by fructose-bisphosphate aldolase, class II: L6468_13310.
Step 6: D-Fructose 1,6-bisphosphate <=> D-Fructose 6-phosphate. D-Fructose 1,6-bisphosphate + H2O <=> D-Fructose 6-phosphate + Orthophosphate (R00762, EC 3.1.3.11). Catalysed by fructose-1,6-bisphosphatase III: L6468_07520.
Step 7: D-Fructose 6-phosphate + D-Glyceraldehyde 3-phosphate <=> D-Erythrose 4-phosphate + D-Xylulose 5-phosphate (R01067, EC 2.2.1.1). Catalysed by transketolase: L6468_05400.
Step 8: D-Erythrose 4-phosphate + Glycerone phosphate <=> Sedoheptulose 1,7-bisphosphate. Sedoheptulose 1,7-bisphosphate <=> Glycerone phosphate + D-Erythrose 4-phosphate (R01829, EC 4.1.2.13). Catalysed by fructose-bisphosphate aldolase, class II: L6468_13310.
Step 9: From the product of step 7: D-Erythrose 4-phosphate + D-Fructose 6-phosphate <=> Sedoheptulose 7-phosphate + D-Glyceraldehyde 3-phosphate. Reaction R08575. No gene is listed for this step.
Step 10: From the product of step 8: Sedoheptulose 1,7-bisphosphate <=> Sedoheptulose 7-phosphate. Reaction R01845. No gene is listed for this step.
Step 11: Sedoheptulose 7-phosphate + D-Glyceraldehyde 3-phosphate <=> D-Ribose 5-phosphate + D-Xylulose 5-phosphate (R01641, EC 2.2.1.1). Catalysed by transketolase: L6468_05400.
Step 12: D-Ribose 5-phosphate <=> D-Ribulose 5-phosphate (R01056, EC 5.3.1.6). Catalysed by ribose 5-phosphate isomerase B: rpiB (L6468_05395).
Step 13: From the product of step 11: D-Xylulose 5-phosphate <=> D-Ribulose 5-phosphate. D-Ribulose 5-phosphate <=> D-Xylulose 5-phosphate (R01529, EC 5.1.3.1). Catalysed by ribulose-phosphate 3-epimerase: rpe (L6468_07950).
Step 14: D-Ribulose 5-phosphate <=> D-Ribulose 1,5-bisphosphate. Reaction R01523. No gene is listed for this step.

Reaction sequence 5 (genes listed for only part of it)
Step 1: Acetyl-CoA <=> Pyruvate. 2 Reduced ferredoxin + Acetyl-CoA + CO2 + 2 H+ <=> 2 Oxidized ferredoxin + Pyruvate + CoA (R01196, EC 1.2.7.1, 1.2.7.11). Catalysed by 2-oxoglutarate/2-oxoacid ferredoxin oxidoreductase subunit alpha: L6468_10320, L6468_13815; 2-oxoglutarate/2-oxoacid ferredoxin oxidoreductase subunit beta: L6468_10315, L6468_13820; pyruvate-ferredoxin/flavodoxin oxidoreductase: nifJ (L6468_06350). Alternatively: Pyruvate + CoA + Oxidized flavodoxin <=> Acetyl-CoA + CO2 + Reduced flavodoxin (R10866, EC 1.2.8.1). Catalysed by pyruvate-ferredoxin/flavodoxin oxidoreductase: nifJ.
Step 2: Pyruvate <=> Phosphoenolpyruvate. Reaction R00206 (ppdK), as in step 2 of reaction sequence 3.
Step 3: Phosphoenolpyruvate <=> Oxaloacetate. Reaction R00345. No gene is listed for this step.
- Alternative to steps 2-3: Pyruvate <=> Oxaloacetate. ATP + Pyruvate + HCO3- <=> ADP + Orthophosphate + Oxaloacetate (R00344, EC 6.4.1.1). Catalysed by pyruvate carboxylase subunit B: L6468_07355.
Step 4: Oxaloacetate <=> (S)-Malate. (S)-Malate + NAD+ <=> Oxaloacetate + NADH + H+ (R00342, EC 1.1.1.37). Catalysed by malate dehydrogenase: L6468_02110.
Step 5: (S)-Malate <=> Fumarate. (S)-Malate <=> Fumarate + H2O (R01082, EC 4.2.1.2). Catalysed by fumarate hydratase, class I: L6468_11310.
Step 6: Fumarate <=> Succinate. Quinone + Succinate <=> Hydroquinone + Fumarate (R02164, EC 1.3.5.1). Catalysed by succinate dehydrogenase flavoprotein subunit: L6468_14450; succinate dehydrogenase iron-sulfur subunit: L6468_14455; succinate dehydrogenase cytochrome b subunit: L6468_14445.
Step 7: Succinate <=> Succinyl-CoA. Reaction R00405. No gene is listed for this step.
Step 8: Succinyl-CoA <=> 2-Oxoglutarate. 2 Reduced ferredoxin + Succinyl-CoA + CO2 + 2 H+ <=> 2 Oxidized ferredoxin + 2-Oxoglutarate + CoA (R01197, EC 1.2.7.11, 1.2.7.3). Catalysed by 2-oxoglutarate/2-oxoacid ferredoxin oxidoreductase subunit alpha: L6468_10320, L6468_13815; 2-oxoglutarate/2-oxoacid ferredoxin oxidoreductase subunit beta: L6468_10315, L6468_13820; 2-oxoglutarate ferredoxin oxidoreductase subunit delta: L6468_10325; 2-oxoglutarate ferredoxin oxidoreductase subunit gamma: L6468_10310.
Step 9: 2-Oxoglutarate <=> Isocitrate. Reaction R00267. No gene is listed for this step.
Step 10: Isocitrate <=> cis-Aconitate. Reaction R01900. No gene is listed for this step.
Step 11: cis-Aconitate <=> Citrate. Reaction R01325. No gene is listed for this step.
Step 12: Citrate <=> (3S)-Citryl-CoA. Reaction R01322. No gene is listed for this step.
Step 13: (3S)-Citryl-CoA <=> Oxaloacetate + Acetyl-CoA. Reaction R00354. No gene is listed for this step.

Reaction sequence 6 (genes listed for only part of it)
Step 1: beta-D-Glucose 6-phosphate <=> D-Glucono-1,5-lactone 6-phosphate. Reaction R02736 or R10907. No gene is listed for this step.
Step 2: D-Glucono-1,5-lactone 6-phosphate <=> 6-Phospho-D-gluconate. Reaction R02035. No gene is listed for this step.
Step 3: 6-Phospho-D-gluconate <=> D-Ribulose 5-phosphate. Reaction R01528 or R10221. No gene is listed for this step.
Step 4: D-Ribulose 5-phosphate <=> D-Xylulose 5-phosphate. Reaction R01529 (rpe), as in step 13 of reaction sequence 4.
Step 5: From the product of step 3: D-Ribulose 5-phosphate <=> D-Ribose 5-phosphate. Reaction R01056 (rpiB), as in step 12 of reaction sequence 4.
Step 6: D-Ribose 5-phosphate + D-Xylulose 5-phosphate <=> Sedoheptulose 7-phosphate + D-Glyceraldehyde 3-phosphate. Reaction R01641 (L6468_05400), as in step 11 of reaction sequence 4.
Step 7: Sedoheptulose 7-phosphate + D-Glyceraldehyde 3-phosphate <=> D-Erythrose 4-phosphate + D-Fructose 6-phosphate. Reaction R08575. No gene is listed for this step.
Step 8: D-Erythrose 4-phosphate + D-Xylulose 5-phosphate <=> D-Fructose 6-phosphate + D-Glyceraldehyde 3-phosphate. Reaction R01067 (L6468_05400), as in step 7 of reaction sequence 4.
Step 9: D-Fructose 6-phosphate <=> alpha-D-Glucose 6-phosphate. alpha-D-Glucose 6-phosphate <=> D-Fructose 6-phosphate (R13199, EC 5.3.1.9). Catalysed by glucose-6-phosphate isomerase: L6468_11255.
Step 10: alpha-D-Glucose 6-phosphate <=> beta-D-Glucose 6-phosphate (R02739, EC 5.3.1.9). Catalysed by glucose-6-phosphate isomerase: L6468_11255.

Further reactions
- (S)-Methylmalonyl-CoA <=> (R)-Methylmalonyl-CoA. (R)-Methylmalonyl-CoA <=> (S)-Methylmalonyl-CoA (R02765, EC 5.1.99.1). Catalysed by methylmalonyl-CoA/ethylmalonyl-CoA epimerase: mce (L6468_08395).
- (R)-Methylmalonyl-CoA <=> Succinyl-CoA (R00833, EC 5.4.99.2). Catalysed by methylmalonyl-CoA mutase: mutA (L6468_04515), scpA (L6468_04520).
- (2S)-Ethylmalonyl-CoA <=> (2R)-Ethylmalonyl-CoA (R09979, EC 5.1.99.1). Catalysed by methylmalonyl-CoA/ethylmalonyl-CoA epimerase: mce.
- 2-Oxoglutarate <=> L-Glutamate. L-Glutamate + NADP+ + H2O <=> 2-Oxoglutarate + Ammonia + NADPH + H+ (R00248, EC 1.4.1.13, 1.4.1.4). Catalysed by glutamate dehydrogenase (NADP+): L6468_07295, gdhA (L6468_13260); glutamate synthase (NADPH) large chain: gltB (L6468_01125); glutamate synthase (NADPH) small chain: L6468_01120, L6468_09185.
- Glycine <=> L-Serine. 5,10-Methylenetetrahydrofolate + Glycine + H2O <=> Tetrahydrofolate + L-Serine (R00945, EC 2.1.2.1). Catalysed by glycine hydroxymethyltransferase: L6468_10105.
- Hydroxypyruvate <=> D-Glycerate. D-Glycerate + NAD+ <=> Hydroxypyruvate + NADH + H+ (R01388, EC 1.1.1.29). Catalysed by glycerate dehydrogenase: L6468_09505.
- D-Glycerate <=> 2-Phospho-D-glycerate. D-Glycerate + ATP <=> 2-Phospho-D-glycerate + ADP (R08572, EC 2.7.1.165). Catalysed by glycerate 2-kinase: L6468_04100.
- Phenylacetic acid <=> Phenylacetyl-CoA. ATP + Phenylacetic acid + CoA <=> AMP + Diphosphate + Phenylacetyl-CoA (R02539, EC 6.2.1.30). Catalysed by phenylacetate-CoA ligase: L6468_12900.
- Acetate <=> Acetyl-CoA. ATP + Acetate + CoA <=> AMP + Diphosphate + Acetyl-CoA (R00235, EC 6.2.1.1). Catalysed by acetyl-CoA synthetase: L6468_01740.
- Formate + Tetrahydrofolate <=> 10-Formyltetrahydrofolate. Tetrahydrofolate + Formate + ATP <=> ADP + Orthophosphate + 10-Formyltetrahydrofolate (R00943, EC 6.3.4.3). Catalysed by formate--tetrahydrofolate ligase: L6468_13005.
- 10-Formyltetrahydrofolate <=> 5,10-Methenyltetrahydrofolate. 5,10-Methenyltetrahydrofolate + H2O <=> 10-Formyltetrahydrofolate + H+ (R01655, EC 3.5.4.9). Catalysed by methylenetetrahydrofolate dehydrogenase (NADP+) / methenyltetrahydrofolate cyclohydrolase: folD (L6468_10340).
- 5,10-Methenyltetrahydrofolate <=> 5,10-Methylenetetrahydrofolate. 5,10-Methylenetetrahydrofolate + NADP+ <=> 5,10-Methenyltetrahydrofolate + NADPH (R01220, EC 1.5.1.5). Catalysed by methylenetetrahydrofolate dehydrogenase (NADP+) / methenyltetrahydrofolate cyclohydrolase: folD.
- 5,10-Methylenetetrahydrofolate <=> 5-Methyltetrahydrofolate. 5-Methyltetrahydrofolate + NAD+ <=> 5,10-Methylenetetrahydrofolate + NADH + H+ (R07168, EC 1.5.1.54). Catalysed by methylenetetrahydrofolate reductase (NADH): metF (L6468_11770).
- (2R)-3-Sulfolactate <=> 3-Sulfopyruvate. (2R)-3-Sulfolactate + NAD+ <=> 3-Sulfopyruvate + NADH + H+ (R07136, EC 1.1.1.37). Catalysed by malate dehydrogenase: L6468_02110.
- L-Aspartate <=> 4-Phospho-L-aspartate. ATP + L-Aspartate <=> ADP + 4-Phospho-L-aspartate (R00480, EC 2.7.2.4). Catalysed by aspartate kinase: L6468_07505; bifunctional aspartokinase / homoserine dehydrogenase 1: thrA (L6468_10380).
- 4-Phospho-L-aspartate <=> L-Aspartate 4-semialdehyde. L-Aspartate 4-semialdehyde + Orthophosphate + NADP+ <=> 4-Phospho-L-aspartate + NADPH + H+ (R02291, EC 1.2.1.11). Catalysed by aspartate-semialdehyde dehydrogenase: L6468_02815.
- L-Ribulose 5-phosphate <=> D-Xylulose 5-phosphate (R05850, EC 5.1.3.4). Catalysed by L-ribulose-5-phosphate 4-epimerase: L6468_08015.
- D-Fructose 6-phosphate <=> D-Fructose 1,6-bisphosphate. ATP + D-Fructose 6-phosphate <=> ADP + D-Fructose 1,6-bisphosphate (R00756, EC 2.7.1.11). Catalysed by 6-phosphofructokinase 1: pfkA (L6468_10180).
- Oxaloacetate <=> Phosphoenolpyruvate. ATP + Oxaloacetate <=> ADP + Phosphoenolpyruvate + CO2 (R00341, EC 4.1.1.49). Catalysed by phosphoenolpyruvate carboxykinase (ATP): pckA (L6468_14430).
- Glycolaldehyde <=> Glycolate. Glycolaldehyde + NAD+ + H2O <=> Glycolate + NADH + H+ (R01333, EC 1.2.1.21). Catalysed by lactaldehyde dehydrogenase / glycolaldehyde dehydrogenase: aldA (L6468_03210).
- Glycolate <=> Glyoxylate. Glycolate + NAD+ <=> Glyoxylate + NADH + H+ (R00717, EC 1.1.1.29). Catalysed by glycerate dehydrogenase: L6468_09505.
- Pyruvate <=> Phosphoenolpyruvate. ATP + Pyruvate <=> ADP + Phosphoenolpyruvate (R00200, EC 2.7.1.40). Catalysed by pyruvate kinase: pyk (L6468_01870).
- Pyruvate <=> Acetyl-CoA. Pyruvate + CoA + NAD+ <=> Acetyl-CoA + CO2 + NADH + H+ (R00209, EC 1.2.1.104). Catalysed by dihydrolipoyl dehydrogenase: L6468_03180.
- Pyruvate <=> Acetyl-CoA. Acetyl-CoA + Formate <=> CoA + Pyruvate (R00212, EC 2.3.1.54). Catalysed by formate C-acetyltransferase: pflB (L6468_02040).
- L-Glutamate <=> L-Glutamine. 2 L-Glutamate + NADP+ <=> L-Glutamine + 2-Oxoglutarate + NADPH + H+ (R00114, EC 1.4.1.13). Catalysed by glutamate synthase (NADPH) large chain: gltB; glutamate synthase (NADPH) small chain: L6468_01120, L6468_09185.
- 2-Oxoglutarate <=> Succinyl-CoA. 2-Oxoglutarate + CoA + NAD+ <=> Succinyl-CoA + CO2 + NADH + H+ (R08549, EC 1.2.1.105). Catalysed by dihydrolipoyl dehydrogenase: L6468_03180.
- L-Glutamate <=> L-Glutamyl-tRNA(Glu). tRNA(Glu) + L-Glutamate + ATP <=> L-Glutamyl-tRNA(Glu) + Diphosphate + AMP (R05578, EC 6.1.1.17). Catalysed by glutamyl-tRNA synthetase: gltX (L6468_12725).
- Hydroxymethylbilane <=> Uroporphyrinogen III. Hydroxymethylbilane <=> Uroporphyrinogen III + H2O (R03165, EC 4.2.1.75). Catalysed by uroporphyrinogen-III synthase: L6468_13880.
- 3-Phospho-D-glycerate <=> 3-Phosphonooxypyruvate. 3-Phospho-D-glycerate + NAD+ <=> 3-Phosphonooxypyruvate + NADH + H+ (R01513, EC 1.1.1.95). Catalysed by D-3-phosphoglycerate dehydrogenase / 2-oxoglutarate reductase: L6468_07640.
- D-Fructose 6-phosphate <=> D-Fructose 1,6-bisphosphate. Diphosphate + D-Fructose 6-phosphate <=> Orthophosphate + D-Fructose 1,6-bisphosphate (R00764, EC 2.7.1.90). Catalysed by diphosphate-dependent phosphofructokinase: L6468_06225.
- D-Ribose 5-phosphate <=> 5-Phospho-alpha-D-ribose 1-diphosphate. ATP + D-Ribose 5-phosphate <=> AMP + 5-Phospho-alpha-D-ribose 1-diphosphate (R01049, EC 2.7.6.1). Catalysed by ribose-phosphate pyrophosphokinase: L6468_06180.
- Glutaconyl-1-CoA <=> Crotonoyl-CoA. Glutaconyl-1-CoA <=> Crotonoyl-CoA + CO2 (R03028, EC 1.3.8.6, 7.2.4.5). Catalysed by carboxybiotin decarboxylase: L6468_05515; glutaconyl-CoA/methylmalonyl-CoA decarboxylase subunit gamma: L6468_05510, L6468_08410.
- L-Serine <=> O-Acetyl-L-serine. L-Serine + Acetyl-CoA <=> O-Acetyl-L-serine + CoA (R00586, EC 2.3.1.30). Catalysed by serine O-acetyltransferase: L6468_10655.
- Hydrogen sulfide + O-Acetyl-L-serine <=> Acetate + L-Cysteine. O-Acetyl-L-serine + Hydrogen sulfide <=> L-Cysteine + Acetate (R00897, EC 2.5.1.47). Catalysed by cysteine synthase: cysK (L6468_00520).
- L-Serine <=> 5,10-Methylenetetrahydromethanopterin. L-Serine + 5,6,7,8-Tetrahydromethanopterin <=> 5,10-Methylenetetrahydromethanopterin + Glycine + H2O (R09099, EC 2.1.2.1). Catalysed by glycine hydroxymethyltransferase: L6468_10105.
- 2-Phospho-D-glycerate <=> 3-Phospho-D-glycerate (R01518, EC 5.4.2.12). Catalysed by 2,3-bisphosphoglycerate-independent phosphoglycerate mutase: gpmI (L6468_01320); 2,3-bisphosphoglycerate-independent phosphoglycerate mutase: L6468_10385.
- alpha-D-Glucose 6-phosphate <=> beta-D-Fructose 6-phosphate (R02740, EC 5.3.1.9). Catalysed by glucose-6-phosphate isomerase: L6468_11255.
- L-Aspartate 4-semialdehyde <=> (2S,4S)-4-Hydroxy-2,3,4,5-tetrahydrodipicolinate. L-Aspartate 4-semialdehyde + Pyruvate <=> (2S,4S)-4-Hydroxy-2,3,4,5-tetrahydrodipicolinate + H2O (R10147, EC 4.3.3.7). Catalysed by 4-hydroxy-tetrahydrodipicolinate synthase: dapA (L6468_05660).
- Ammonia <=> L-Glutamine. ATP + L-Glutamate + Ammonia <=> ADP + Orthophosphate + L-Glutamine (R00253, EC 6.3.1.2). Catalysed by glutamine synthetase: L6468_01170, L6468_10650.
- 3'-Phosphoadenylyl sulfate <=> Adenylyl sulfate. 3'-Phosphoadenylyl sulfate + H2O <=> Adenylyl sulfate + Orthophosphate (R00508, EC 3.1.3.7). Catalysed by bifunctional oligoribonuclease and PAP phosphatase NrnA: L6468_12805.
- UDP-glucose <=> UDP-glucuronate. UDP-glucose + H2O + 2 NAD+ <=> UDP-glucuronate + 2 NADH + 2 H+ (R00286, EC 1.1.1.22). Catalysed by UDPglucose 6-dehydrogenase: L6468_08460.
- O-Phospho-L-serine <=> L-Serine. O-Phospho-L-serine + H2O <=> L-Serine + Orthophosphate (R00582, EC 3.1.3.3). Catalysed by phosphoserine phosphatase: serB (L6468_05330).
- D-Fructose 1-phosphate <=> Glycerone phosphate. D-Fructose 1-phosphate <=> Glycerone phosphate + D-Glyceraldehyde (R02568, EC 4.1.2.13). Catalysed by fructose-bisphosphate aldolase, class II: L6468_13310.
- alpha-D-Glucose <=> beta-D-Glucose (R01602, EC 5.1.3.3). Catalysed by aldose 1-epimerase: L6468_08000, L6468_09610.
- beta-D-Glucose <=> beta-D-Glucose 6-phosphate. ATP + beta-D-Glucose <=> ADP + beta-D-Glucose 6-phosphate (R01600, EC 2.7.1.2). Catalysed by glucokinase: L6468_03735, L6468_07615.
- alpha-D-Glucose <=> alpha-D-Glucose 6-phosphate. ATP + alpha-D-Glucose <=> ADP + alpha-D-Glucose 6-phosphate (R01786, EC 2.7.1.2). Catalysed by glucokinase: L6468_03735, L6468_07615.
- D-Glucose 1-phosphate <=> alpha-D-Glucose 6-phosphate (R00959, EC 5.4.2.2). Catalysed by phosphoglucomutase: L6468_08155.
- D-Glucuronate <=> D-Fructuronate (R01482, EC 5.3.1.12). Catalysed by glucuronate isomerase: uxaC.
- O-Phospho-L-homoserine <=> L-Threonine. O-Phospho-L-homoserine + H2O <=> L-Threonine + Orthophosphate (R01466, EC 4.2.3.1). Catalysed by threonine synthase: thrC (L6468_10390).
- L-Threonine <=> Glycine. L-Threonine <=> Glycine + Acetaldehyde (R00751, EC 4.1.2.48). Catalysed by threonine aldolase: L6468_01710.
- L-Homoserine <=> L-Aspartate 4-semialdehyde. L-Homoserine + NAD+ <=> L-Aspartate 4-semialdehyde + NADH + H+ (R01773, EC 1.1.1.3). Catalysed by bifunctional aspartokinase / homoserine dehydrogenase 1: thrA.
- L-Homoserine <=> L-Aspartate 4-semialdehyde. L-Homoserine + NADP+ <=> L-Aspartate 4-semialdehyde + NADPH + H+ (R01775, EC 1.1.1.3). Catalysed by bifunctional aspartokinase / homoserine dehydrogenase 1: thrA.
- L-Homoserine <=> O-Succinyl-L-homoserine. Succinyl-CoA + L-Homoserine <=> CoA + O-Succinyl-L-homoserine (R01777, EC 2.3.1.46). Catalysed by homoserine O-succinyltransferase/O-acetyltransferase: metA (L6468_06435).
- Pectin <=> Pectate. Pectin + n H2O <=> n Methanol + Pectate (R02362, EC 3.1.1.11). Catalysed by pectinesterase: L6468_04245.
- Pectate <=> 4-(4-Deoxy-alpha-D-gluc-4-enuronosyl)-D-galacturonate. Pectate <=> 4-(4-Deoxy-alpha-D-gluc-4-enuronosyl)-D-galacturonate + Pectate (R02361, EC 4.2.2.2). Catalysed by pectate lyase: L6468_06725.
- L-Rhamnose <=> L-Rhamnulose (R02437, EC 5.3.1.14). Catalysed by L-rhamnose isomerase: L6468_04160.
- L-Rhamnulose <=> L-Rhamnulose 1-phosphate. ATP + L-Rhamnulose <=> ADP + L-Rhamnulose 1-phosphate (R03014, EC 2.7.1.5). Catalysed by rhamnulokinase: L6468_04165.
- L-Rhamnulose 1-phosphate <=> (S)-Lactaldehyde + Glycerone phosphate. L-Rhamnulose 1-phosphate <=> Glycerone phosphate + (S)-Lactaldehyde (R02263, EC 4.1.2.19). Catalysed by rhamnulose-1-phosphate aldolase: rhaD (L6468_04140).
- (S)-Lactaldehyde <=> (S)-Lactate. (S)-Lactaldehyde + NAD+ + H2O <=> (S)-Lactate + NADH + H+ (R01446, EC 1.2.1.22). Catalysed by lactaldehyde dehydrogenase / glycolaldehyde dehydrogenase: aldA.
- D-Mannonate <=> D-Fructuronate. D-Mannonate + NAD+ <=> D-Fructuronate + NADH + H+ (R02454, EC 1.1.1.57). Catalysed by fructuronate reductase: L6468_07880.
- LL-2,6-Diaminoheptanedioate <=> meso-2,6-Diaminoheptanedioate (R02735, EC 5.1.1.7). Catalysed by diaminopimelate epimerase: dapF (L6468_01110).
- meso-2,6-Diaminoheptanedioate <=> L-Lysine. meso-2,6-Diaminoheptanedioate <=> L-Lysine + CO2 (R00451, EC 4.1.1.20). Catalysed by diaminopimelate decarboxylase: lysA (L6468_07510).
- D-Allose 6-phosphate <=> D-Allulose 6-phosphate (R09030, EC 5.3.1.6). Catalysed by ribose 5-phosphate isomerase B: rpiB.
- O-Phospho-L-serine <=> 3-Phosphonooxypyruvate. O-Phospho-L-serine + 2-Oxoglutarate <=> 3-Phosphonooxypyruvate + L-Glutamate (R04173, EC 2.6.1.52). Catalysed by phosphoserine aminotransferase: serC (L6468_07645).
- 2,3,4,5-Tetrahydrodipicolinate <=> (2S,4S)-4-Hydroxy-2,3,4,5-tetrahydrodipicolinate. 2,3,4,5-Tetrahydrodipicolinate + NAD+ + H2O <=> (2S,4S)-4-Hydroxy-2,3,4,5-tetrahydrodipicolinate + NADH + H+ (R04198, EC 1.17.1.8). Catalysed by 4-hydroxy-tetrahydrodipicolinate reductase: dapB (L6468_00350).
- 2,3,4,5-Tetrahydrodipicolinate <=> (2S,4S)-4-Hydroxy-2,3,4,5-tetrahydrodipicolinate. 2,3,4,5-Tetrahydrodipicolinate + NADP+ + H2O <=> (2S,4S)-4-Hydroxy-2,3,4,5-tetrahydrodipicolinate + NADPH + H+ (R04199, EC 1.17.1.8). Catalysed by 4-hydroxy-tetrahydrodipicolinate reductase: dapB.
- N-Succinyl-LL-2,6-diaminoheptanedioate <=> N-Succinyl-2-L-amino-6-oxoheptanedioate. N-Succinyl-LL-2,6-diaminoheptanedioate + 2-Oxoglutarate <=> N-Succinyl-2-L-amino-6-oxoheptanedioate + L-Glutamate (R04475, EC 2.6.1.17). Catalysed by acetylornithine/N-succinyldiaminopimelate aminotransferase: L6468_01755.
- D-Mannonate <=> 2-Dehydro-3-deoxy-D-gluconate. D-Mannonate <=> 2-Dehydro-3-deoxy-D-gluconate + H2O (R05606, EC 4.2.1.8). Catalysed by mannonate dehydratase: uxuA (L6468_05410).

Other genes on the map
- kduI (L6468_11905): 5-dehydro-4-deoxy-D-glucuronate isomerase [K01815; EC 5.3.1.17]
- kduI (L6468_13560): 5-dehydro-4-deoxy-D-glucuronate isomerase [K01815; EC 5.3.1.17]

Name of this pathway: Microbial metabolism in diverse environments - Prevotella communis
KEGG pathway pcou01120
Class: Pathway map

Modules complete in this genome
- Galacturonate degradation, bacteria, galacturonate => pyruvate + glyceraldehyde-3P (M00631)
- Phosphate acetyltransferase-acetate kinase pathway, acetyl-CoA => acetate (M00579)
- CAM (Crassulacean acid metabolism), light (M00169)

Related pathways
- Glycolysis / Gluconeogenesis; Citrate cycle (TCA cycle); Pentose phosphate pathway; Fructose and mannose metabolism; Ascorbate and aldarate metabolism; Purine metabolism; Glycine, serine and threonine metabolism; Lysine biosynthesis; Tyrosine metabolism; Phenylalanine metabolism; Inositol phosphate metabolism; Pyruvate metabolism; Glyoxylate and dicarboxylate metabolism; Methane metabolism; Carbon fixation by Calvin cycle; Other carbon fixation pathways; Vitamin B6 metabolism; Nicotinate and nicotinamide metabolism; Nitrogen metabolism; Sulfur metabolism
